A KEGG organism pathway
Organism: Glutamicibacter sp. M10 (Prokaryotes > Bacteria > Actinomycetota > Glutamicibacter)
Projected from a reference pathway through KEGG orthologs, so not all of it need apply to this organism.
Only part of this genome's gene assignments is listed here.

Reactions
* 2-Deoxy-5-keto-D-gluconic acid => 2-Deoxy-5-keto-D-gluconic acid 6-phosphate. 2-Deoxy-5-keto-D-gluconic acid + ATP <=> 2-Deoxy-5-keto-D-gluconic acid 6-phosphate + ADP (R05661, EC 2.7.1.92). Catalysed by 5-dehydro-2-deoxygluconokinase: iolC (N6V40_03255), iolC (N6V40_05420).
* Glycerone phosphate => D-Glyceraldehyde 3-phosphate. D-Glyceraldehyde 3-phosphate <=> Glycerone phosphate (R01015, EC 5.3.1.1). Catalysed by triosephosphate isomerase (TIM): tpiA (N6V40_10180).

The pathway described above: Inositol phosphate metabolism - Glutamicibacter sp. M10
KEGG pathway glm00562
Class: Metabolism > Carbohydrate metabolism
